KBase model GCF_001043175.1: Arginine and proline metabolism
Organism: Marinobacter psychrophilus
29 reactions and 36 genes.
The model file names no subsystems; reactions are grouped by the subsystem or pathway that their identifiers have in BiGG, VMH, KEGG or MetaCyc, so a group may be only a fragment of its pathway.

- H2O + L-Arginine => NH3 + Citrulline in the cytosol. L-Arginine iminohydrolase (EC 3.5.3.6), encoded by ABA45_RS00970.
- 2-Oxoglutarate + N-Acetylornithine <=> L-Glutamate + 2-Acetamido-5-oxopentanoate in the cytosol. N2-Acetyl-L-ornithine:2-oxoglutarate aminotransferase (EC 2.6.1.11), encoded by ABA45_RS15580.
- 2-Oxoglutarate + N2-Succinyl-L-ornithine <=> L-Glutamate + N-Succinyl-L-glutamate 5-semialdehyde in the cytosol. N2-succinyl-L-ornithine:2-oxoglutarate 5-aminotransferase (EC 2.6.1.13, 2.6.1.81), encoded by ABA45_RS15580.
- ATP + L-Glutamate <=> ADP + L-Glutamyl 5-phosphate in the cytosol. ATP:L-glutamate 5-phosphotransferase (EC 2.7.2.11), encoded by ABA45_RS03765.
- NADPH + H+ + L-Glutamyl 5-phosphate => NADP + Phosphate + L-Glutamate5-semialdehyde in the cytosol. L-glutamate-5-semialdehyde:NADP+ 5-oxidoreductase (phosphorylating) (EC 1.2.1.41), encoded by ABA45_RS04200.
- L-Glutamate5-semialdehyde => H2O + H+ + 1-Pyrroline-5-carboxylate in the cytosol. L-glutamate 5-semialdehyde dehydratase (spontaneous), no gene assigned.
- FAD + L-Proline <=> FADH2 + 1-Pyrroline-5-carboxylate in the cytosol. Proline dehydrogenase (EC 1.5.99.8), encoded by ABA45_RS11550 and ABA45_RS13735.
- NADP + L-Proline <=> NADPH + 2 H+ + 1-Pyrroline-5-carboxylate in the cytosol. L-Proline:NADP+ 5-oxidoreductase (EC 1.5.1.2), encoded by ABA45_RS02775.
- NAD + L-Proline <=> NADH + 2 H+ + 1-Pyrroline-5-carboxylate in the cytosol. L-Proline:NAD+ 5-oxidoreductase (EC 1.5.1.2), encoded by ABA45_RS02775.
- H2O + NAD + L-Glutamate5-semialdehyde => NADH + L-Glutamate + 2 H+ in the cytosol. L-Glutamate 5-semialdehyde:NAD+ oxidoreductase (EC 1.2.1.88, 1.5.1.12), encoded by ABA45_RS11550 and ABA45_RS13735.
- Acetyl-CoA + L-Glutamate => CoA + H+ + N-Acetyl-L-glutamate in the cytosol. Acetyl-CoA:L-glutamate N-acetyltransferase (EC 2.3.1.1), encoded by ABA45_RS04105 and ABA45_RS16665.
- L-Glutamate + N-Acetylornithine <=> Ornithine + N-Acetyl-L-glutamate in the cytosol. N2-Acetyl-L-ornithine:L-glutamate N-acetyltransferase (EC 2.3.1.35), encoded by ABA45_RS04105.
- Ornithine => NH3 + L-Proline in the cytosol. L-ornithine ammonia-lyase (cyclizing; L-proline-forming) (EC 4.3.1.12), encoded by ABA45_RS07470 and ABA45_RS01625 and ABA45_RS13650.
- H2O + N-Acetylornithine <=> Acetate + Ornithine in the cytosol. N2-Acetyl-L-ornithine amidohydrolase (EC 3.5.1.14, 3.5.1.16), encoded by ABA45_RS16670 and ABA45_RS15455.
- Ornithine + Carbamoylphosphate => Phosphate + H+ + Citrulline in the cytosol. Carbamoyl-phosphate:L-ornithine carbamoyltransferase (EC 2.1.3.3), encoded by ABA45_RS00965 and ABA45_RS04805.
- Ornithine + H+ => CO2 + Putrescine in the cytosol. L-ornithine carboxy-lyase (putrescine-forming) (EC 4.1.1.17), no gene assigned.
- ATP + N-Acetyl-L-glutamate <=> ADP + n-acetylglutamyl-phosphate in the cytosol. ATP:N-acetyl-L-glutamate 5-phosphotransferase (EC 2.7.2.8), encoded by ABA45_RS16680.
- NADPH + H+ + n-acetylglutamyl-phosphate => NADP + Phosphate + 2-Acetamido-5-oxopentanoate in the cytosol. N-acetyl-L-glutamate-5-semialdehyde:NADP+ 5-oxidoreductase (phosphrylating) (EC 1.2.1.38), encoded by ABA45_RS03050.
- H2O + N-Succinyl-L-glutamate <=> L-Glutamate + Succinate in the cytosol. N-succinyl-L-glutamate amidohydrolase (EC 3.5.1.96), encoded by ABA45_RS15545.
- H2O + NAD + N-Succinyl-L-glutamate 5-semialdehyde => NADH + 2 H+ + N-Succinyl-L-glutamate in the cytosol. N-succinyl-L-glutamate 5-semialdehyde:NAD+ oxidoreductase (EC 1.2.1.-, 1.2.1.71), encoded by ABA45_RS15565.
- H2O + 4-Guanidinobutanamide => NH3 + 4-Guanidinobutanoate in the cytosol. 4-Guanidinobutanamide amidohydrolase (EC 3.5.1.4), encoded by ABA45_RS09545.
- L-Arginine + Succinyl-CoA => CoA + H+ + N2-Succinyl-L-arginine in the cytosol. succinyl-CoA:L-arginine N2-succinyltransferase (EC 2.3.1.109), encoded by ABA45_RS15575 and ABA45_RS15570.
- 2 H2O + 2 H+ + N2-Succinyl-L-arginine => CO2 + 2 NH3 + N2-Succinyl-L-ornithine in the cytosol. N2-succinyl-L-arginine iminohydrolase (decarboxylating) (EC 2.6.1.69, 3.5.3.23), encoded by ABA45_RS15560.
- FAD + trans-4-Hydroxy-L-proline <=> FADH2 + 3-Hydroxy-L-1-pyrroline-5-carboxylate in the cytosol. trans-4-Hydroxy-L-proline:(acceptor) oxidoreductase (EC 1.5.-.-), encoded by ABA45_RS11550 and ABA45_RS13735.
- H2O + NADP + 4-Aminobutanal => NADPH + 2 H+ + GABA in the cytosol. 4-Aminobutyraldehyde:NAD+ oxidoreductase (EC 1.2.1.3), encoded by ABA45_RS01795 and ABA45_RS16110 and ABA45_RS14505 and ABA45_RS08400 and ABA45_RS16770 and ABA45_RS06205.
- H2O + NAD + 4-Aminobutanal => NADH + 2 H+ + GABA in the cytosol. 4-aminobutanal:NAD+ 1-oxidoreductase (EC 1.2.1.-, 1.2.1.19, 1.2.1.3), encoded by ABA45_RS01795 and ABA45_RS16110 and ABA45_RS14505 and ABA45_RS08400 and ABA45_RS16770 and ABA45_RS06205.
- H2O + 3 H+ + Allophanate => 2 CO2 + 2 NH3 in the cytosol. Urea-1-carboxylate amidohydrolase (EC 3.5.1.54), encoded by (ABA45_RS15440 and ABA45_RS15395) or (ABA45_RS07005 and ABA45_RS07010).
- H2O + Agmatine => NH3 + N-Carbamoylputrescine in the cytosol. Agmatine iminohydrolase (EC 3.5.3.12), encoded by ABA45_RS11100.
- H2O + 2 H+ + N-Carbamoylputrescine => CO2 + NH3 + Putrescine in the cytosol. N-Carbamoylputrescine amidohydrolase (EC 3.5.1.53), encoded by ABA45_RS01675.